Transport, Outer Membrane in Escherichia coli
Subsystem of Escherichia coli str. K-12 substr. MG1655 (macsbio/efmviz), a genome-scale metabolic model of Escherichia coli. It holds 40 reactions and 25 genes.

- 1,4-alpha-D-glucan [extracellular space] → 1,4-alpha-D-glucan [periplasm]. 1,4-alpha-D-glucan transport via diffusion (extracellular to periplasm) irreversible (EC 2.4.1.161), encoded by lamB [b4036]. MetaNetX MNXR94694.
- N-Acetylneuraminate [extracellular space] ⇌ N-Acetylneuraminate [periplasm]. N-acetylneuraminate transport via diffusion (extracellular to periplasm), encoded by ompC [b2215] or nanC [b4311] or ompF [b0929]. MetaNetX MNXR95292.
- Adenosine [extracellular space] ⇌ Adenosine [periplasm]. Adenosine transport via diffusion (extracellular to periplasm), encoded by tsx [b0411]. MetaNetX MNXR95460.
- Adenosylcobalamin [extracellular space] + H+ [periplasm] → Adenosylcobalamin [periplasm] + H+ [cytosol]. Adenosylcobalimin transport via ton system (extermal), encoded by btuB [b3966] and exbB [b3006] and exbD [b3005] and tonB [b1252]. MetaNetX MNXR95472.
- Aerobactin minus Fe3 [periplasm] + H+ [periplasm] → Aerobactin minus Fe3 [extracellular space] + H+ [cytosol]. Aerobactin secretion (to extracellular), no gene assigned. MetaNetX MNXR95929.
- Aerobactin [extracellular space] + H+ [periplasm] → Aerobactin [periplasm] + H+ [cytosol]. Aerobactin transport via ton system (extracellular), no gene assigned. MetaNetX MNXR95930.
- Cobinamide [extracellular space] + H+ [periplasm] → Cobinamide [periplasm] + H+ [cytosol]. Cobinamide transport via ton system (extermal), encoded by btuB [b3966] and tonB [b1252] and exbB [b3006] and exbD [b3005]. MetaNetX MNXR96468.
- Cob(I)alamin [extracellular space] + H+ [periplasm] → Cob(I)alamin [periplasm] + H+ [cytosol]. Cob(1)alamin transport via ton system (extermal), encoded by tonB [b1252] and exbB [b3006] and exbD [b3005] and btuB [b3966]. MetaNetX MNXR96472.
- Coprogen [extracellular space] + H+ [periplasm] → Coprogen [periplasm] + H+ [cytosol]. Coprogen transport via ton system (extracellular), encoded by fhuE [b1102] and exbB [b3006] and tonB [b1252] and exbD [b3005]. MetaNetX MNXR96875.
- Cu+ [cytosol] + H+ [extracellular space] → Cu+ [extracellular space] + H+ [cytosol]. Copper transport out via proton antiport, encoded by cusC [b0572] and cusB [b0574] and cusF [b0573] and cusA [b0575]. MetaNetX MNXR96953.
- Deoxyadenosine [extracellular space] ⇌ Deoxyadenosine [periplasm]. Deoxyadenosine transport via diffusion (extracellular to periplasm), encoded by tsx [b0411]. MetaNetX MNXR97081.
- Deoxycytidine [extracellular space] ⇌ Deoxycytidine [periplasm]. Deoxycytidine transport via diffusion (extracellular to periplasm), encoded by tsx [b0411]. MetaNetX MNXR97208.
- Dodecanoate (n-C12:0) [extracellular space] → Dodecanoate (n-C12:0) [periplasm]. Fatty acid (dodecanoate) transport via facilitated irreversible diffusion (extracellular to periplasm), encoded by fadL [b2344]. MetaNetX MNXR97211.
- Deoxyuridine [extracellular space] ⇌ Deoxyuridine [periplasm]. Deoxyuridine transport via diffusion (extracellular to periplasm), encoded by tsx [b0411]. MetaNetX MNXR97819.
- Fe(III)dicitrate [extracellular space] + H+ [periplasm] → Fe(III)dicitrate [periplasm] + H+ [cytosol]. Ferric-dicitrate transport via ton system (extracellular), encoded by tonB [b1252] and exbB [b3006] and exbD [b3005] and fecA [b4291]. MetaNetX MNXR99509.
- Ferric 2,3-dihydroxybenzoylserine [extracellular space] + H+ [periplasm] → Ferric 2,3-dihydroxybenzoylserine [periplasm] + H+ [cytosol]. Ferric 2,3-dihydroxybenzoylserine transport via ton system (extracellular), encoded by (tonB [b1252] and exbB [b3006] and exbD [b3005] and fiu [b0805]) or (tonB [b1252] and exbB [b3006] and exbD [b3005] and cirA [b2155]). MetaNetX MNXR99512.
- Fe(III)hydroxamate [extracellular space] + H+ [periplasm] → Fe(III)hydroxamate [periplasm] + H+ [cytosol]. Fe(III)hydroxamine transport via ton system (extracellular), encoded by exbD [b3005] and exbB [b3006] and tonB [b1252] and fhuA [b0150]. MetaNetX MNXR99521.
- Ferrichrome [extracellular space] + H+ [periplasm] → Ferrichrome [periplasm] + H+ [cytosol]. Ferrichrome transport via ton system (extracellular), encoded by tonB [b1252] and exbB [b3006] and exbD [b3005] and fhuA [b0150]. MetaNetX MNXR99537.
- Fe-enterobactin [extracellular space] + H+ [periplasm] → Fe-enterobactin [periplasm] + H+ [cytosol]. Fe-enterobactin transport via ton system (extracellular), encoded by fepA [b0584] and exbB [b3006] and exbD [b3005] and tonB [b1252]. MetaNetX MNXR99549.
- Generic ferrioxamine-Fe-III [extracellular space] + H+ [periplasm] → Generic ferrioxamine-Fe-III [periplasm] + H+ [cytosol]. Ferroxamine transport via ton system (extracellular), encoded by tonB [b1252] and exbB [b3006] and exbD [b3005] and fhuA [b0150]. MetaNetX MNXR99558.
- D-Glucose [extracellular space] ⇌ D-Glucose [periplasm]. Glucose transport via diffusion (extracellular to periplasm), encoded by ompC [b2215] or ompN [b1377] or phoE [b0241] or ompF [b0929]. MetaNetX MNXR100188.
- D-Glucose [extracellular space] → D-Glucose [periplasm]. Glucose transport via diffusion (extracellular to periplasm), encoded by lamB [b4036]. MetaNetX MNXR100188.
- Guanine [extracellular space] ⇌ Guanine [periplasm]. Guanine transport via diffusion (extracellular to periplasm), encoded by tsx [b0411]. MetaNetX MNXR100465.
- H2O [extracellular space] ⇌ H2O [periplasm]. H2O transport via diffusion (extracellular to periplasm), encoded by ompN [b1377] or ompC [b2215] or ompF [b0929] or ompG [b1319] or ompA [b0957] or spontaneous or ompL [b3875] or phoE [b0241]. MetaNetX MNXR98641.
- Hexadecanoate (n-C16:0) [extracellular space] → Hexadecanoate (n-C16:0) [periplasm]. Hexadecanoate transport via facilitated irreversible diffusion (extracellular to periplasm), encoded by fadL [b2344]. MetaNetX MNXR99101.
- Hexadecenoate (n-C16:1) [extracellular space] → Hexadecenoate (n-C16:1) [periplasm]. Hexadecenoate transport via facilitated irreversible diffusion (extracellular to periplasm), encoded by fadL [b2344]. MetaNetX MNXR99102.
- Inosine [extracellular space] ⇌ Inosine [periplasm]. Inosine transport via diffusion (extracellular to periplasm), encoded by tsx [b0411]. MetaNetX MNXR100849.
- KDO(2)-lipid IV(A) [periplasm] → KDO(2)-lipid IV(A) [extracellular space]. KDO(2)-lipid IV A transport via vector (periplasm to extracellular), no gene assigned. MetaNetX MNXR100901.
- Maltohexaose [extracellular space] → Maltohexaose [periplasm]. Maltohexaose transport via diffusion (extracellular to periplasm) irreversible, encoded by lamB [b4036]. MetaNetX MNXR101354.
- Maltopentaose [extracellular space] → Maltopentaose [periplasm]. MaltopentaoseMaltotriose transport via diffusion (extracellular to periplasm) irreversible, encoded by lamB [b4036]. MetaNetX MNXR101356.
- Maltotriose [extracellular space] → Maltotriose [periplasm]. Maltotriose transport via diffusion (extracellular to periplasm) irreversible, encoded by lamB [b4036]. MetaNetX MNXR101359.
- Maltotetraose [extracellular space] → Maltotetraose [periplasm]. MaltotetraoseMaltotriose transport via diffusion (extracellular to periplasm) irreversible, encoded by lamB [b4036]. MetaNetX MNXR101361.
- Maltose [extracellular space] → Maltose [periplasm]. MaltoseMaltotriose transport via diffusion (extracellular to periplasm) irreversible, encoded by lamB [b4036]. MetaNetX MNXR101364.
- Myo-Inositol hexakisphosphate [extracellular space] → Myo-Inositol hexakisphosphate [periplasm]. Myo-inositol phosphate transport via diffusion (extracellular to periplasm), no gene assigned. MetaNetX MNXR101585.
- Octadecanoate (n-C18:0) [extracellular space] → Octadecanoate (n-C18:0) [periplasm]. Octadecanoate transport via facilitated irreversible diffusion (extracellular to periplasm), encoded by fadL [b2344]. MetaNetX MNXR99109.
- Octadecenoate (n-C18:1) [extracellular space] → Octadecenoate (n-C18:1) [periplasm]. Octadecenoate (n-C18:1) transport via facilitated irreversible diffusion (extracellular to periplasm), encoded by fadL [b2344]. MetaNetX MNXR99110.
- Protoheme [periplasm] → Protoheme [extracellular space]. Protoheme transport irreversible out via diffusion (periplasm to extracellular), no gene assigned. MetaNetX MNXR102625.
- Tetradecanoate (n-C14:0) [extracellular space] → Tetradecanoate (n-C14:0) [periplasm]. Tetradecanoate transport via facilitated irreversible diffusion (extracellular to periplasm), encoded by fadL [b2344]. MetaNetX MNXR99092.
- Tetradecenoate (n-C14:1) [extracellular space] → Tetradecenoate (n-C14:1) [periplasm]. Tetradecenoate transport via facilitated irreversible diffusion (extracellular to periplasm), encoded by fadL [b2344]. MetaNetX MNXR99096.
- Uridine [extracellular space] ⇌ Uridine [periplasm]. Uridine transport via diffusion (extracellular to periplasm), encoded by tsx [b0411]. MetaNetX MNXR105165.

Genes: lamB, ompC, nanC, ompF, tsx, btuB, exbB, exbD, tonB, fhuE, cusC, cusB, cusF, cusA, fadL, fecA, fiu, cirA, fhuA, fepA, ompN, phoE, ompG, ompA, ompL